Nucleotide Metabolism in an organism or community that the file does not name
Subsystem of SRR9220113.asm1 (Gibbons-Lab/2021_microbiome_course_data), a genome-scale metabolic model of an organism or community that the file does not name. It holds 47 reactions and 18 genes.
The model file names no subsystems; reactions are grouped by the subsystem or pathway that their identifiers have in BiGG, VMH, KEGG or MetaCyc, so a group may be only a fragment of its pathway.

reaction | equation | compartment | EC | gene rule | PMID
Adenylate kinase (Inorganic triphosphate) | AMP + Inorganic triphosphate ⇌ ADP + Diphosphate | cytosol | 2.7.4.3 | k141_288_6 | -
Adenylate kinase (Inorganic triphosphate) | AMP + Inorganic triphosphate ⇌ ADP + Diphosphate | cytosol | - | k141_288_6 | -
NCAIR synthetase and NCAIR mutase | 5-amino-1-(5-phospho-D-ribosyl)imidazole + ATP + Bicarbonate → 5-amino-1-(5-phospho-D-ribosyl)imidazole-4-carboxylate + ADP + H+ + Phosphate | cytosol | - | k141_134_10 and k141_134_11 | -
ATP pyridoxal 5'-phosphotransferase | ATP + Pyridoxamine → ADP + Pyridoxamine 5'-phosphate + H+ | cytosol | - | k141_274_6 | -
Carbamate kinase | ATP + CO2 + Ammonium → ADP + Carbamoyl phosphate + 2 H+ | cytosol | - | k141_100_65 | -
Aspartate carbamoyltransferase | L-Aspartate + Carbamoyl phosphate → N-Carbamoyl-L-aspartate + H+ + Phosphate | cytosol | - | k141_252_6 | -
DTTP cytidine 5'-phosphotransferase | Cytidine + DTTP ⇌ CMP + DTDP + H+ | cytosol | - | k141_248_24 | -
CTP synthase  NH3 | ATP + Ammonium + UTP → ADP + CTP + 2 H+ + Phosphate | cytosol | 6.3.4.2 | k141_304_96 | -
Cytidine kinase (ATP) | ATP + Cytidine → ADP + CMP + H+ | cytosol | - | k141_248_24 | -
Cytidine kinase (GTP) | Cytidine + GTP → CMP + GDP + H+ | cytosol | - | k141_248_24 | -
Cytidylate kinase (dCMP,dGTP) | Cytidine + DGTP ⇌ CMP + DGDP + H+ | cytosol | - | k141_248_24 | -
DATP cytidine 5'-phosphotransferase | Cytidine + DATP → CMP + DADP + H+ | cytosol | - | k141_248_24 | -
DATP uridine 5'-phosphotransferase | DATP + Uridine → DADP + UMP + H+ | cytosol | - | k141_248_24 | -
DCTP cytidine 5'-phosphotransferase | Cytidine + DCTP → CMP + DCDP + H+ | cytosol | - | k141_248_24 | -
DGTP uridine 5'-phosphotransferase | DGTP + Uridine → DGDP + UMP + H+ | cytosol | - | k141_248_24 | -
Dihydoorotic acid dehydrogenase NAD | (S)-Dihydroorotate + NAD+ → H+ + NADH + Orotate | cytosol | - | k141_287_180 | -
Deoxyribokinase | ATP + Deoxyribose → 2-Deoxy-D-ribose 5-phosphate + ADP + H+ | cytosol | - | k141_82_6 | -
DTTP uridine 5'-phosphotransferase | DTTP + Uridine → DTDP + UMP + H+ | cytosol | - | k141_248_24 | -
DUTP cytidine 5'-phosphotransferase | Cytidine + DUTP → CMP + DUDP + H+ | cytosol | - | k141_248_24 | -
DUTP diphosphatase | DUTP + H2O → DUMP + Diphosphate + H+ | cytosol | - | k141_290_26 | -
5'-nucleotidase (dUMP) | DUMP + H2O → Deoxyuridine + Phosphate | cytosol | - | k141_6_46 | -
Deoxyuridine phosphorylase | Deoxyuridine + Phosphate ⇌ 2-Deoxy-D-ribose 1-phosphate + Uracil | cytosol | - | k141_187_28 or k141_187_30 | -
Purine-nucleoside phosphorylase (Deoxyadenosine) | Deoxyadenosine + Phosphate ⇌ 2-Deoxy-D-ribose 1-phosphate + Adenine | cytosol | - | k141_187_28 | -
Purine-nucleoside phosphorylase (Deoxyguanosine) | Deoxyguanosine + Phosphate ⇌ 2-Deoxy-D-ribose 1-phosphate + Guanine | cytosol | - | k141_187_28 | -
Purine-nucleoside phosphorylase (Deoxyinosine) | Deoxyinosine + Phosphate ⇌ 2-Deoxy-D-ribose 1-phosphate + Hypoxanthine | cytosol | - | k141_187_28 | -
Purine-nucleoside phosphorylase (Inosine) | Inosine + Phosphate ⇌ Hypoxanthine + Alpha-D-Ribose 1-phosphate | cytosol | - | k141_187_28 | -
Purine-nucleoside phosphorylase (Adenosine) | Adenosine + Phosphate ⇌ Adenine + Alpha-D-Ribose 1-phosphate | cytosol | - | k141_187_28 | -
Purine-nucleoside phosphorylase (Xanthosine) | Phosphate + Xanthosine ⇌ Alpha-D-Ribose 1-phosphate + Xanthine | cytosol | - | k141_187_28 | -
Pyrimidine-nucleoside phosphorylase (cytosine) | Cytidine + Phosphate ⇌ Cytosine + Alpha-D-Ribose 1-phosphate | cytosol | - | k141_187_30 | -
DUTP uridine 5'-phosphotransferase | DUTP + Uridine → DUDP + UMP + H+ | cytosol | - | k141_248_24 | -
Glutamyl-tRNA synthetase | ATP + L-Glutamate + TRNA (Glu) → AMP + L-Glutamyl-tRNA(Glu) + Diphosphate | cytosol | - | k141_320_1 | -
5-Methylcytosine aminohydrolase | 5-Methylcytosine + H2O + H+ → Ammonium + Thymine | cytosol | 3.5.4.1 | k141_322_40 | -
Nucleoside triphosphate pyrophosphorylase (ditp) | DITP(4-) + H2O → DIMP C10H12N4O7P + Diphosphate + H+ | cytosol | - | k141_29_19 | -
Nucleoside triphosphate pyrophosphorylase (xtp) | H2O + XTP → Diphosphate + Xanthosine 5'-phosphate + H+ | cytosol | - | k141_29_19 | -
Nucleoside triphosphate pyrophosphorylase (dgtp) | DGTP + H2O → DGMP + Diphosphate + H+ | cytosol | - | k141_29_19 | -
Nucleoside triphosphate pyrophosphorylase (gtp) | GTP + H2O → GMP + Diphosphate + H+ | cytosol | - | k141_29_19 | -
Nucleoside triphosphate pyrophosphorylase (utp) | H2O + UTP → Diphosphate + UMP + H+ | cytosol | - | k141_29_19 | -
Nucleoside triphosphate pyrophosphorylase (itp) | H2O + ITP → IMP + Diphosphate + H+ | cytosol | - | k141_29_19 | -
Purine-nucleoside phosphorylase (Guanosine) | Guanosine + Phosphate → Guanine + Alpha-D-Ribose 1-phosphate | cytosol | - | k141_187_28 | -
Pyrimidine-nucleoside phosphorylase (uracil) | Phosphate + Uridine → Alpha-D-Ribose 1-phosphate + Uracil | cytosol | - | k141_187_30 | -
UTP cytidine 5'-phosphotransferase | Cytidine + UTP → CMP + UDP + H+ | cytosol | - | k141_248_24 | -
DCTP uridine 5'-phosphotransferase | DCTP + Uridine → DCDP + UMP + H+ | cytosol | - | k141_248_24 | -
UTP uridine 5'-phosphotransferase | Uridine + UTP → UDP + UMP + H+ | cytosol | - | k141_248_24 | -
Uridine kinase (ATP:Uridine) | ATP + Uridine → ADP + UMP + H+ | cytosol | - | k141_248_24 | -
Uridine kinase (GTP:Uridine) | GTP + Uridine → GDP + UMP + H+ | cytosol | - | k141_248_24 | -
Uridine kinase (ITP:Uridine) | ITP + Uridine → IDP + UMP + H+ | cytosol | - | k141_248_24 | -
ITP cytidine 5'-phosphotransferase | Cytidine + ITP → CMP + IDP + H+ | cytosol | - | k141_26_2 | -

Genes: k141_288_6, k141_134_10, k141_134_11, k141_252_6, k141_274_6, k141_100_65, k141_248_24, k141_304_96, k141_287_180, k141_82_6, k141_187_28, k141_187_30, k141_290_26, k141_320_1, k141_322_40, k141_6_46, k141_29_19, k141_26_2